test_functions (tlawrence3/Tasmanian-Devil): Citric Acid Cycle
Organism: Saccharomyces cerevisiae S288C
7 reactions and 16 genes.
The model file names no subsystems; reactions are grouped by the subsystem or pathway that their identifiers have in BiGG, VMH, KEGG or MetaCyc, so a group may be only a fragment of its pathway.

reaction | equation | compartment | EC | gene rule | PMID
Citrate synthase | Acetyl_CoA + Oxaloacetate -> Citrate + Coenzyme_A | mitochondrion | 2.3.3.1, 2.3.3.16, 2.3.3.3 | CIT1 [YNR001C] or CIT3 [YPR001W] | -
Aconitate hydratase | Citrate <-> Isocitrate | mitochondrion | 4.2.1.3 | ACO1 [YLR304C] or ACO2 [YJL200C] | -
Isocitrate dehydrogenase  NADP | Isocitrate -> 2_Oxoglutarate + CO2 | mitochondrion | 1.1.1.42 | IDP1 [YDL066W] | -
Succinate  CoA ligase  ADP forming | Coenzyme_A + Succinate <-> Succinyl_CoA | mitochondrion | 6.2.1.5 | LSC2 [YGR244C] and LSC1 [YOR142W] | -
R_ICDHy | Isocitrate -> 2_Oxoglutarate + CO2 | cytosol | - | IDP2 [YLR174W] | -
Succinate dehydrogenase | Succinate <-> Fumarate | mitochondrion | 1.3.5.1 | (SDH3 [YKL141W] and SDH1 [YKL148C] and SDH2 [YLL041C] and SHH4 [YLR164W]) or (SDH4 [YDR178W] and SDH1 [YKL148C] and SDH2 [YLL041C] and SHH3 [YMR118C]) or (SDH4 [YDR178W] and SDH9 [YJL045W] and SDH3 [YKL141W] and SDH2 [YLL041C]) or (SDH4 [YDR178W] and SDH3 [YKL141W] and SDH1 [YKL148C] and SDH2 [YLL041C]) | -
Fumarase  mitochondrial | Fumarate <-> L_Malate | mitochondrion | 4.2.1.2 | FUM1 [YPL262W] | -